One subsystem of 1496.6005.PATRIC.KEGGprot.bhi (csbl/cdifficile_diet_interactions), a genome-scale metabolic model of an organism or community that the file does not name: 9 reactions and 26 genes.
The model file names no subsystems; reactions are grouped by the subsystem or pathway that their identifiers have in BiGG, VMH, KEGG or MetaCyc, so a group may be only a fragment of its pathway.
Gene identifiers with a prefix, such as asul:DFR86_10350, appear to be sequence matches in KEGG and can belong to other species.

1. Glyoxalase Ii, EC 3.1.2.6
   (R)-S-Lactoylglutathione + H2O <=> GSH + H+ + D-Lactate  (cytosol)
   Genes: asul:DFR86_10350 or aaq:AOC05_04190 or haxi:HAALTHF_35130n or cdf:CD630_27420 or cck:Ccar_10345 or cno:NT01CX_1846 or roc:HF520_14930 or ckl:CKL_3322 or dpi:BN4_11624 or mett:CIT01_07950 or hals:D7D81_11320

2. (R)-S-Lactoylglutathione methylglyoxal-lyase (isomerizing), EC 4.4.1.5
   (R)-S-Lactoylglutathione <=> 2-Oxopropanal + GSH  (cytosol)
   Genes: pdu:PDUR_27595 or pdc:CDIF630_03933 or cdf:CD630_11340 or blon:BLIJ_0295 or efc:EFAU004_01644

3. D-Lactate Dehydrogenase, EC 1.1.1.28
   D-Lactate + NAD <=> NADH + Pyruvate + H+  (cytosol)
   Genes: cdf:CD630_03940

4. Pyruvate Formate Lyase, EC 2.3.1.54
   CoA + Pyruvate <=> Acetyl-CoA + Formate  (cytosol)
   Genes: pca:Pcar_1397 or dhy:DESAM_21113 or cdf:CD630_07590 or cazo:G3A45_10220

5. ATP:pyruvate, water phosphotransferase, EC 2.7.9.2
   H2O + ATP + Pyruvate => Phosphate + AMP + Phosphoenolpyruvate + 3 H+  (cytosol)
   Genes: bsu:BSU35190

6. NTP:pyruvate O2-phosphotransferase, EC 2.7.1.40
   NTP + Pyruvate <=> NDP + Phosphoenolpyruvate + H+  (cytosol)
   Genes: cdc:CD196_3170

7. Ppdk, EC 2.7.9.1
   ATP + Phosphate + Pyruvate => PPi + AMP + Phosphoenolpyruvate + 2 H+  (cytosol)
   Genes: cdc:CD196_2254

8. 'malic' enzyme, EC 1.1.1.38, 1.1.1.39
   NAD + L-Malate <=> NADH + CO2 + Pyruvate  (cytosol)
   Genes: pdc:CDIF630_01141

9. Lactate Racemase, EC 5.1.2.1
   L-Lactate <=> D-Lactate  (cytosol)
   Genes: cdf:CD630_11700

Genes: pca:Pcar_1397, dhy:DESAM_21113, cdf:CD630_07590, cazo:G3A45_10220, bsu:BSU35190, cdf:CD630_03940, cdc:CD196_2254, asul:DFR86_10350, aaq:AOC05_04190, haxi:HAALTHF_35130n, cdf:CD630_27420, cck:Ccar_10345, cno:NT01CX_1846, roc:HF520_14930, ckl:CKL_3322, dpi:BN4_11624, mett:CIT01_07950, hals:D7D81_11320, pdu:PDUR_27595, pdc:CDIF630_03933, cdf:CD630_11340, blon:BLIJ_0295, efc:EFAU004_01644, pdc:CDIF630_01141, cdc:CD196_3170, cdf:CD630_11700

Subsystem: Pyruvate metabolism